Path2Models BMID000000141327: Xylene degradation
Organism: Enterobacter aerogenes (strain ATCC 13048 / DSM 30053 / JCM 1235 / KCTC 2190 / NBRC 13534 / NCIMB 10102 / NCTC 10006)
16 reactions and 19 genes.
The model assigns no subsystems; reactions are grouped by the KEGG pathway of their KEGG reaction, so a group may be only a fragment of its pathway. Arrows are two-way because the pipeline did not curate directions.

- H(+) + p-toluate + dioxygen + NADPH <-> cis-1,2-dihydroxy-4-methylcyclohexa-3,5-diene-1-carboxylate + NADP(+) in the intracellular. R05291 (EC 1.14.12.-), encoded by EAE_19885 or EAE_19890 or EAE_19895.
- H(+) + NADH(2-) + p-toluate + dioxygen <-> cis-1,2-dihydroxy-4-methylcyclohexa-3,5-diene-1-carboxylate + NAD(+) in the intracellular. R05290 (EC 1.14.12.-, 1.14.12.10), encoded by EAE_19885 or EAE_19890 or EAE_19895.
- H(+) + NADH(2-) + CO(2) + 4-methylcatechol <-> H(+) + cis-1,2-dihydroxy-4-methylcyclohexa-3,5-diene-1-carboxylate + NAD(+) in the intracellular. cis-1,2-Dihydroxy-4-methylcyclohexa-3,5-diene-1-carboxylate:NAD+ oxidoreductase (decarboxylating) (EC 1.3.1.67), encoded by EAE_19880.
- CO(2) + NADPH + 4-methylcatechol <-> cis-1,2-dihydroxy-4-methylcyclohexa-3,5-diene-1-carboxylate + NADP(+) in the intracellular. cis-1,2-Dihydroxy-4-methylcyclohexa-3,5-diene-1-carboxylate:NADP+ oxidoreductase (decarboxylating) (EC 1.3.1.67), encoded by EAE_19880.
- H(+) + NADH(2-) + acetyl-CoA(4-) <-> CoA + acetaldehyde + NAD(+) in the intracellular. acetaldehyde:NAD+ oxidoreductase (CoA-acetylating) (EC 1.2.1.10), encoded by EAE_16895 or MetaCyc_GHNA_274_MONOMER or MetaCyc_GHNA_613_MONOMER or MetaCyc_GHNA_696_MONOMER or MetaCyc_GHNA_2060_MONOMER or MetaCyc_GHNA_2091_MONOMER or MetaCyc_GHNA_2123_MONOMER or MetaCyc_GHNA_2736_MONOMER or MetaCyc_GHNA_3552_MONOMER or MetaCyc_GHNA_4171_MONOMER.
- H(+) + NADH(2-) + dioxygen + o-toluate <-> 1,6-dihydroxy-2-methylcyclohexa-2,4-diene-1-carboxylate + NAD(+) in the intracellular. R05428 (EC 1.14.12.-), encoded by EAE_19885 or EAE_19890 or EAE_19895.
- 1,6-dihydroxy-2-methylcyclohexa-2,4-diene-1-carboxylate + NAD(+) <-> NADH(2-) + 3-methylcatechol + CO(2) in the intracellular. 1,2-Dihydroxy-6-methylcyclohexa-3,5-dienecarboxylate:NAD+ oxidoreductase (decarboxylating) (EC 1.3.1.68), encoded by EAE_19880.
- H(+) + NAD(+) + 1,2-Dihydroxy-3-methylcyclohexa-3,5-dienecarboxylate <-> H(+) + NADH(2-) + 3-methylcatechol + CO(2) in the intracellular. 1,6-dihydroxy-5-methylcyclohexa-2,4-dienecarboxylate:NAD+ oxidoreductase (decarboxylating) (EC 1.3.1.-), encoded by EAE_19880.
- H(+) + NADH(2-) + dioxygen + m-toluate <-> NAD(+) + 1,2-Dihydroxy-3-methylcyclohexa-3,5-dienecarboxylate in the intracellular. R05665 (EC 1.14.12.-, 1.14.12.10), encoded by EAE_19885 or EAE_19890 or EAE_19895.
- H(+) + NADH(2-) + p-tolualdehyde <-> 4-methylbenzyl alcohol + NAD(+) in the intracellular. 4-Methylbenzyl alcohol:NAD+ oxidoreductase (EC 1.1.1.90), encoded by EAE_20245 or MetaCyc_GHNA_3873_MONOMER.
- H(+) + NADH(2-) + m-tolualdehyde <-> 3-methylbenzyl alcohol + NAD(+) in the intracellular. R05347 (EC 1.1.1.90), encoded by EAE_20245 or MetaCyc_GHNA_3873_MONOMER.
- H(+) + NADH(2-) + o-tolualdehyde <-> 2-Methylbenzyl alcohol + NAD(+) in the intracellular. R05348 (EC 1.1.1.90), encoded by EAE_20245.
- H(+) + NADH(2-) + dioxygen + p-cumate <-> cis-5,6-dihydroxy-4-isopropylcyclohexa-1,3-dienecarboxylate + NAD(+) in the intracellular. R05247 (EC 1.13.11.-, 1.14.12.-), encoded by EAE_03025 or EAE_03055.
- 2-Hydroxy-5-methyl-cis,cis-muconate <-> 5-methyl-2-oxo-3-hexene-1,6-dioate in the intracellular. 2-Hydroxy-5-methyl-cis,cis-muconate 2-Oxo-5-methyl-cis-muconate isomerase (EC 5.3.2.-), encoded by EAE_19980.
- 2-Hydroxy-cis-hex-2,4-dienoate + H2O <-> 4-hydroxy-2-oxohexanoate in the intracellular. R05297 (EC 4.2.1.132, 4.2.1.80), no gene assigned.
- pyruvate + propanal <-> 4-hydroxy-2-oxohexanoate in the intracellular. R05298 (EC 4.1.3.-, 4.1.3.39), no gene assigned.

Genes: EAE_16895, MetaCyc_GHNA_274_MONOMER, MetaCyc_GHNA_613_MONOMER, MetaCyc_GHNA_696_MONOMER, MetaCyc_GHNA_2060_MONOMER, MetaCyc_GHNA_2091_MONOMER, MetaCyc_GHNA_2123_MONOMER, MetaCyc_GHNA_2736_MONOMER, MetaCyc_GHNA_3552_MONOMER, MetaCyc_GHNA_4171_MONOMER, EAE_19885, EAE_19890, EAE_19895, EAE_19880, EAE_20245, MetaCyc_GHNA_3873_MONOMER, EAE_03025, EAE_03055, EAE_19980